ATP-driven transport in Nocardioides sp. T5
Subsystem of Nocardioides sp. T5 (Dengtongchu/Genome-metabolic-model), a genome-scale metabolic model of Nocardioides sp. T5. It holds 12 reactions and 13 genes.
The model file names no subsystems; reactions are grouped by the subsystem or pathway that their identifiers have in BiGG, VMH, KEGG or MetaCyc, so a group may be only a fragment of its pathway.

- L-Arginine [extracellular space] + ATP [cytosol] + H2O [cytosol] → ADP [cytosol] + L-Arginine [cytosol] + H+ [cytosol] + Phosphate [cytosol]. L-arginine transport via ABC system (EC 3.6.3.21), encoded by XPB92888_1 or XPB93302_1 or XPB93361_1 or (XPB92888_1 and XPB94997_1) or (XPB93360_1 and XPB93361_1).
- L-Asparagine [extracellular space] + ATP [cytosol] + H2O [cytosol] → ADP [cytosol] + L-Asparagine [cytosol] + H+ [cytosol] + Phosphate [cytosol]. L-asparagine transport via ABC system, encoded by XPB92888_1 or XPB93302_1 or XPB93361_1.
- ATP [cytosol] + Glycine [extracellular space] + H2O [cytosol] → ADP [cytosol] + Glycine [cytosol] + H+ [cytosol] + Phosphate [cytosol]. Glycine transport via ABC system, encoded by XPB92888_1 or XPB93302_1 or XPB93361_1.
- ATP [cytosol] + H2O [cytosol] + L-Lysine [extracellular space] → ADP [cytosol] + H+ [cytosol] + L-Lysine [cytosol] + Phosphate [cytosol]. L-lysine transport via ABC system (EC 3.6.3.21), encoded by XPB92888_1 or XPB93302_1 or XPB93361_1.
- ATP [cytosol] + H2O [cytosol] + Sodium [extracellular space] → ADP [cytosol] + H+ [cytosol] + Sodium [cytosol] + Phosphate [cytosol]. NAabc, encoded by XPB92659_1.
- ATP [cytosol] + H2O [cytosol] + Nitrate [extracellular space] → ADP [cytosol] + H+ [cytosol] + Nitrate [cytosol] + Phosphate [cytosol]. NO3abc, encoded by XPB93867_1.
- ATP [cytosol] + H2O [cytosol] + L-Phenylalanine [extracellular space] → ADP [cytosol] + H+ [cytosol] + L-Phenylalanine [cytosol] + Phosphate [cytosol]. PHEabc, encoded by XPB92888_1 or XPB93302_1 or XPB93361_1.
- ATP [cytosol] + H2O [cytosol] + Raffinose [extracellular space] → ADP [cytosol] + H+ [cytosol] + Phosphate [cytosol] + Raffinose [cytosol]. Raffinose transport via ABC system (import), encoded by XPB94669_1 and XPB94670_1.
- ATP [cytosol] + H2O [cytosol] + L-Serine [extracellular space] → ADP [cytosol] + H+ [cytosol] + Phosphate [cytosol] + L-Serine [cytosol]. L-serine transport via ABC system, encoded by XPB92888_1 or XPB93302_1 or XPB93361_1.
- ATP [cytosol] + H2O [cytosol] + L-Threonine [extracellular space] → ADP [cytosol] + H+ [cytosol] + Phosphate [cytosol] + L-Threonine [cytosol]. L-threonine transport via ABC system, encoded by XPB92888_1 or XPB93302_1 or XPB93361_1 or (XPB93854_1 and XPB93855_1 and XPB96507_1 and XPB96508_1).
- ATP [cytosol] + H2O [cytosol] + L-Tryptophan [extracellular space] → ADP [cytosol] + H+ [cytosol] + Phosphate [cytosol] + L-Tryptophan [cytosol]. TRPabc, encoded by XPB92888_1 or XPB93302_1 or XPB93361_1.
- ATP [cytosol] + H2O [cytosol] + L-Tyrosine [extracellular space] → ADP [cytosol] + H+ [cytosol] + Phosphate [cytosol] + L-Tyrosine [cytosol]. TYRabc, encoded by XPB92888_1 or XPB93302_1 or XPB93361_1.